One subsystem of MAG1 (Sahak212/metabolic_models), a genome-scale metabolic model of an organism or community that the file does not name: 5 reactions and 4 genes.

- H2O + 2-Phosphoglycolate -> Phosphate + Glycolate in the cytosol. 2-Phosphoglycolate phosphohydrolase (EC 3.1.3.18), encoded by gnl_Prokka_MAG1_2_904679_905380. KEGG R01334; MetaNetX MNXR102543.
- NAD + Glycerate <-> H+ + NADH + Hydroxypyruvate in the cytosol. D-Glycerate:NAD+ 2-oxidoreductase (EC 1.1.1.81), encoded by gnl_Prokka_MAG1_2_1617006_1618583. KEGG R01388; MetaNetX MNXR100325.
- Glyoxalate + L-Serine <-> Glycine + Hydroxypyruvate in the cytosol. L-Serine:glyoxylate aminotransferase (EC 2.6.1.45), encoded by gnl_Prokka_MAG1_2_1265429_1264353. KEGG R00588; MetaNetX MNXR104361.
- H2O + Glycine + 5-10-Methylenetetrahydrofolate <-> L-Serine + Tetrahydrofolate in the cytosol. 5,10-Methylenetetrahydrofolate:glycine hydroxymethyltransferase (EC 2.1.2.1), encoded by gnl_Prokka_MAG1_2_226955_228043. KEGG R00945; MetaNetX MNXR100142.
- L-Serine + H4MPT -> H2O + Glycine + 5,10-Methylenetetrahydromethanopterin in the cytosol. 5,10-methylenetetrahydromethanopterin:glycine hydroxymethyltransferase (EC 2.1.2.1), encoded by gnl_Prokka_MAG1_2_226955_228043.

Subsystem: photorespiration III